A KEGG organism pathway
Organism: Anneissia japonica (feather star) (Eukaryotes > Animals > other Deuterostomes > Echinoderms) (part 1 of 2)
The steps and any description are KEGG's general ones. This genome's genes are matched to them by orthology.

[Reaction sequence 1]
1) Glycine <=> 5-Aminolevulinate. Succinyl-CoA + Glycine <=> 5-Aminolevulinate + CoA + CO2 (R00830, EC 2.3.1.37). Catalysed by 5-aminolevulinate synthase: 117110854.
2) 5-Aminolevulinate <=> Porphobilinogen. 2 5-Aminolevulinate <=> Porphobilinogen + 2 H2O (R00036, EC 4.2.1.24). Catalysed by porphobilinogen synthase: 117109852.
3) Porphobilinogen <=> Hydroxymethylbilane. 4 Porphobilinogen + H2O <=> Hydroxymethylbilane + 4 Ammonia (R00084, EC 2.5.1.61). Catalysed by hydroxymethylbilane synthase: 117123489.
4) Hydroxymethylbilane <=> Uroporphyrinogen III. Hydroxymethylbilane <=> Uroporphyrinogen III + H2O (R03165, EC 4.2.1.75). Catalysed by uroporphyrinogen-III synthase: 117108786.
5) Uroporphyrinogen III <=> Coproporphyrinogen III. Uroporphyrinogen III <=> Coproporphyrinogen III + 4 CO2 (R03197, EC 4.1.1.37). Catalysed by uroporphyrinogen decarboxylase: 117106303.
6) Coproporphyrinogen III <=> Protoporphyrinogen IX. Coproporphyrinogen III + Oxygen <=> Protoporphyrinogen IX + 2 CO2 + 2 H2O (R03220, EC 1.3.3.3). Catalysed by coproporphyrinogen III oxidase: 117120123.
7) Protoporphyrinogen IX <=> Protoporphyrin. Protoporphyrinogen IX + 3 Oxygen <=> Protoporphyrin + 3 Hydrogen peroxide (R03222, EC 1.3.3.4). Catalysed by protoporphyrinogen/coproporphyrinogen III oxidase: 117105018.
8) Protoporphyrin <=> Heme. Protoporphyrin + Fe2+ <=> Heme + 2 H+ (R00310, EC 4.98.1.1). Catalysed by protoporphyrin/coproporphyrin ferrochelatase: 117117226.

[Reaction sequence 2]
1) Acetyl-CoA <=> Acetoacetyl-CoA. 2 Acetyl-CoA <=> CoA + Acetoacetyl-CoA (R00238, EC 2.3.1.16, 2.3.1.9). Catalysed by acetyl-CoA C-acetyltransferase: 117105546, 117113588; acetyl-CoA acyltransferase 2: 117100538; acetyl-CoA acyltransferase: 117104140; acetyl-CoA acyltransferase 1: 117119792.
2) Acetoacetyl-CoA + Acetyl-CoA <=> (S)-3-Hydroxy-3-methylglutaryl-CoA. (S)-3-Hydroxy-3-methylglutaryl-CoA + CoA <=> Acetyl-CoA + H2O + Acetoacetyl-CoA (R01978, EC 2.3.3.10). Catalysed by hydroxymethylglutaryl-CoA synthase: 117112218.
3) (S)-3-Hydroxy-3-methylglutaryl-CoA <=> (R)-Mevalonate. (R)-Mevalonate + CoA + 2 NADP+ <=> (S)-3-Hydroxy-3-methylglutaryl-CoA + 2 NADPH + 2 H+ (R02082, EC 1.1.1.34). Catalysed by hydroxymethylglutaryl-CoA reductase (NADPH): 117101197.
4) (R)-Mevalonate <=> (R)-5-Phosphomevalonate. ATP + (R)-Mevalonate <=> ADP + (R)-5-Phosphomevalonate (R02245, EC 2.7.1.36). Catalysed by mevalonate kinase: 117124010.
5) (R)-5-Phosphomevalonate <=> (R)-5-Diphosphomevalonate. ATP + (R)-5-Phosphomevalonate <=> ADP + (R)-5-Diphosphomevalonate (R03245, EC 2.7.4.2). Catalysed by phosphomevalonate kinase: 117120838.
6) (R)-5-Diphosphomevalonate <=> Isopentenyl diphosphate. ATP + (R)-5-Diphosphomevalonate <=> ADP + Orthophosphate + Isopentenyl diphosphate + CO2 (R01121, EC 4.1.1.33). Catalysed by diphosphomevalonate decarboxylase: 117117104.
7) Isopentenyl diphosphate <=> Dimethylallyl diphosphate (R01123, EC 5.3.3.2). Catalysed by isopentenyl-diphosphate Delta-isomerase: 117105996.

[Reaction sequence 3]
1) Dimethylallyl diphosphate + Isopentenyl diphosphate <=> Geranyl diphosphate. Dimethylallyl diphosphate + Isopentenyl diphosphate <=> Diphosphate + Geranyl diphosphate (R01658, EC 2.5.1.1). Catalysed by farnesyl diphosphate synthase: 117120358; geranylgeranyl diphosphate synthase, type III: 117121288.
2) Geranyl diphosphate + Isopentenyl diphosphate <=> trans,trans-Farnesyl diphosphate. Geranyl diphosphate + Isopentenyl diphosphate <=> Diphosphate + trans,trans-Farnesyl diphosphate (R02003, EC 2.5.1.10). Catalysed by farnesyl diphosphate synthase: 117120358; geranylgeranyl diphosphate synthase, type III: 117121288.
3) trans,trans-Farnesyl diphosphate + Isopentenyl diphosphate <=> Geranylgeranyl diphosphate. trans,trans-Farnesyl diphosphate + Isopentenyl diphosphate <=> Diphosphate + Geranylgeranyl diphosphate (R02061, EC 2.5.1.29). Catalysed by geranylgeranyl diphosphate synthase, type III: 117121288.

[Reaction sequence 4 (genes listed for only part of it)]
1) D-Ribulose 1,5-bisphosphate <=> 2-Phosphoglycolate + 3-Phospho-D-glycerate. Reaction R03140. No gene is listed for this step.
2) 2-Phosphoglycolate <=> Glycolate. 2-Phosphoglycolate + H2O <=> Glycolate + Orthophosphate (R01334, EC 3.1.3.18). Catalysed by phosphoglycolate phosphatase: 117107674.
3) Glycolate + Oxygen <=> Glyoxylate + Hydrogen peroxide (R00475, EC 1.1.3.15). Catalysed by (S)-2-hydroxy-acid oxidase: 117100545, 117105654, 117105655, 117105656.
4) Hydrogen peroxide <=> Oxygen. 2 Hydrogen peroxide <=> Oxygen + 2 H2O (R00009, EC 1.11.1.6). Catalysed by catalase: 117100936.
5) From the product of step 3: Glyoxylate + L-Glutamate <=> 2-Oxoglutarate + Glycine. Glycine + 2-Oxoglutarate <=> Glyoxylate + L-Glutamate (R00372, EC 2.6.1.44). Catalysed by alanine-glyoxylate transaminase / (R)-3-amino-2-methylpropionate-pyruvate transaminase: 117123045; alanine-glyoxylate transaminase / serine-glyoxylate transaminase / serine-pyruvate transaminase: 117100649.
  Alternative to step 5: Glyoxylate => Glycine. L-Alanine + Glyoxylate <=> Pyruvate + Glycine (R00369, EC 2.6.1.44). Catalysed by alanine-glyoxylate transaminase / (R)-3-amino-2-methylpropionate-pyruvate transaminase: 117123045; alanine-glyoxylate transaminase / serine-glyoxylate transaminase / serine-pyruvate transaminase: 117100649.
6) Glycine <=> L-Serine. 5,10-Methylenetetrahydrofolate + Glycine + H2O <=> Tetrahydrofolate + L-Serine (R00945, EC 2.1.2.1). Catalysed by glycine hydroxymethyltransferase: 117104048, 117122803.
7) L-Serine + Glyoxylate <=> Hydroxypyruvate + Glycine (R00588, EC 2.6.1.45). Catalysed by alanine-glyoxylate transaminase / serine-glyoxylate transaminase / serine-pyruvate transaminase: 117100649.
8) Hydroxypyruvate <=> D-Glycerate. D-Glycerate + NAD+ <=> Hydroxypyruvate + NADH + H+ (R01388, EC 1.1.1.81). Catalysed by glyoxylate/hydroxypyruvate reductase: 117110609, 117125220. Alternatively: D-Glycerate + NADP+ <=> Hydroxypyruvate + NADPH + H+ (R01392, EC 1.1.1.79, 1.1.1.81). Catalysed by glyoxylate/hydroxypyruvate reductase: 117110609, 117125220.
9) D-Glycerate <=> 3-Phospho-D-glycerate. Reaction R01514. No gene is listed for this step.
10) From the product of step 7: Glycine <=> Ammonia. Glycine + Tetrahydrofolate + NAD+ <=> 5,10-Methylenetetrahydrofolate + Ammonia + CO2 + NADH + H+ (R01221, EC 1.4.1.27). Catalysed by glycine cleavage system P protein (glycine dehydrogenase): 117125055; dihydrolipoyl dehydrogenase: 117108581; glycine cleavage system T protein (aminomethyltransferase): 117122103; glycine cleavage system H protein: 117114510.

[Reaction sequence 5 (genes listed for only part of it)]
1) Ammonia <=> L-Glutamine. ATP + L-Glutamate + Ammonia <=> ADP + Orthophosphate + L-Glutamine (R00253, EC 6.3.1.2). Catalysed by glutamine synthetase: 117105144.
2) L-Glutamine <=> Carbamoyl phosphate. 2 ATP + L-Glutamine + HCO3- + H2O <=> 2 ADP + Orthophosphate + L-Glutamate + Carbamoyl phosphate (R00575, EC 6.3.5.5). Catalysed by carbamoyl-phosphate synthase / aspartate carbamoyltransferase / dihydroorotase: 117111265.
3) Carbamoyl phosphate <=> L-Citrulline. Carbamoyl phosphate + L-Ornithine <=> Orthophosphate + L-Citrulline (R01398, EC 2.1.3.3). Catalysed by ornithine carbamoyltransferase: 117117735.
4) L-Citrulline <=> N-(L-Arginino)succinate. ATP + L-Citrulline + L-Aspartate <=> AMP + Diphosphate + N-(L-Arginino)succinate (R01954, EC 6.3.4.5). Catalysed by argininosuccinate synthase: 117102220.
5) N-(L-Arginino)succinate <=> L-Arginine. N-(L-Arginino)succinate <=> Fumarate + L-Arginine (R01086, EC 4.3.2.1). Catalysed by argininosuccinate lyase: 117120671.
6) L-Arginine <=> CO2 + Ammonia. Reaction R13308. No gene is listed for this step.

[Reaction sequence 6 (genes listed for only part of it)]
1) Acetyl-CoA + Oxaloacetate <=> Citrate. Citrate + CoA <=> Acetyl-CoA + H2O + Oxaloacetate (R00351, EC 2.3.3.1). Catalysed by citrate synthase: 117125290.
2) Citrate <=> cis-Aconitate. Citrate <=> cis-Aconitate + H2O (R01325, EC 4.2.1.3). Catalysed by aconitate hydratase: 117120570, 117122625.
3) cis-Aconitate <=> Isocitrate. Isocitrate <=> cis-Aconitate + H2O (R01900, EC 4.2.1.3). Catalysed by aconitate hydratase: 117120570, 117122625.
4) Isocitrate <=> Glyoxylate. Reaction R00479. No gene is listed for this step.
5) Acetyl-CoA + Glyoxylate => (S)-Malate. Reaction R00472 or R00473 then R10612. No gene is listed for this step.
6) (S)-Malate <=> Oxaloacetate. (S)-Malate + NAD+ <=> Oxaloacetate + NADH + H+ (R00342, EC 1.1.1.37). Catalysed by malate dehydrogenase: 117104408; malate dehydrogenase: 117116317.

[Further reactions]
  4alpha-Methylfecosterol <=> 24-Methylenelophenol (R07484, EC 5.3.3.5). Catalysed by cholestenol Delta-isomerase: 117109237.
  Delta7-Avenasterol <=> 5-Dehydroavenasterol. Delta7-Avenasterol + 2 Ferrocytochrome b5 + Oxygen + 2 H+ <=> 5-Dehydroavenasterol + 2 Ferricytochrome b5 + 2 H2O (R07486, EC 1.14.19.20). Catalysed by Delta7-sterol 5-desaturase: 117121637, 117123455, 117123521.
  5-Dehydroavenasterol <=> Isofucosterol (R07487, EC 1.3.1.21). Catalysed by 7-dehydrocholesterol reductase: 117115344, 117115345.
  Episterol <=> 5-Dehydroepisterol. Episterol + 2 Ferrocytochrome b5 + Oxygen + 2 H+ <=> 5-Dehydroepisterol + 2 Ferricytochrome b5 + 2 H2O (R07491, EC 1.14.19.20). Catalysed by Delta7-sterol 5-desaturase: 117121637, 117123455, 117123521.
  5-Dehydroepisterol <=> 24-Methylenecholesterol (R07492, EC 1.3.1.21). Catalysed by 7-dehydrocholesterol reductase: 117115344, 117115345.
  4,4-Dimethyl-5alpha-cholesta-8,14,24-trien-3beta-ol <=> 14-Demethyllanosterol. 14-Demethyllanosterol + NADP+ <=> 4,4-Dimethyl-5alpha-cholesta-8,14,24-trien-3beta-ol + NADPH + H+ (R05639, EC 1.3.1.70). Catalysed by Delta14-sterol reductase (lamin-B receptor): 117106656.
  14-Demethyllanosterol <=> 4alpha-Methylzymosterol-4-carboxylate. 14-Demethyllanosterol + 6 Ferrocytochrome b5 + 3 Oxygen + 6 H+ <=> 4alpha-Methylzymosterol-4-carboxylate + 6 Ferricytochrome b5 + 4 H2O (R07509, EC 1.14.18.9). Catalysed by methylsterol monooxygenase: 117103170, 117103188.
  4alpha-Methylzymosterol-4-carboxylate <=> 3-Keto-4-methylzymosterol. 4alpha-Methylzymosterol-4-carboxylate + NADP+ <=> 3-Keto-4-methylzymosterol + NADPH + H+ + CO2 (R07494, EC 1.1.1.170). Catalysed by sterol-4alpha-carboxylate 3-dehydrogenase (decarboxylating): 117112122.
  3-Keto-4-methylzymosterol <=> 4alpha-Methylzymosterol. 3-Keto-4-methylzymosterol + NADPH + H+ <=> 4alpha-Methylzymosterol + NADP+ (R07495, EC 1.1.1.270). Catalysed by 17beta-estradiol 17-dehydrogenase / 3beta-hydroxysteroid 3-dehydrogenase: 117109980.
  4alpha-Methylzymosterol <=> 4alpha-Carboxy-5alpha-cholesta-8,24-dien-3beta-ol. 4alpha-Methylzymosterol + 6 Ferrocytochrome b5 + 3 Oxygen + 6 H+ <=> 4alpha-Carboxy-5alpha-cholesta-8,24-dien-3beta-ol + 6 Ferricytochrome b5 + 4 H2O (R12403, EC 1.14.18.9). Catalysed by methylsterol monooxygenase: 117103170, 117103188.
  4alpha-Carboxy-5alpha-cholesta-8,24-dien-3beta-ol <=> Zymosterone. 4alpha-Carboxy-5alpha-cholesta-8,24-dien-3beta-ol + NADP+ <=> Zymosterone + NADPH + H+ + CO2 (R12404, EC 1.1.1.170). Catalysed by sterol-4alpha-carboxylate 3-dehydrogenase (decarboxylating): 117112122.
  Zymosterone <=> Zymosterol. Zymosterone + NADPH + H+ <=> Zymosterol + NADP+ (R12405, EC 1.1.1.270). Catalysed by 17beta-estradiol 17-dehydrogenase / 3beta-hydroxysteroid 3-dehydrogenase: 117109980.
  OPC8-CoA <=> trans-2-Enoyl-OPC8-CoA. OPC8-CoA + FAD <=> trans-2-Enoyl-OPC8-CoA + FADH2 (R07888, EC 1.3.3.6). Catalysed by acyl-CoA oxidase: 117107837, 117119998, 117121920.
  3-Oxo-OPC8-CoA <=> OPC6-CoA. OPC6-CoA + Acetyl-CoA <=> CoA + 3-Oxo-OPC8-CoA (R07891, EC 2.3.1.16). Catalysed by acetyl-CoA acyltransferase 1: 117119792.
  OPC6-CoA <=> trans-2-Enoyl-OPC6-CoA. OPC6-CoA + FAD <=> trans-2-Enoyl-OPC6-CoA + FADH2 (R07892, EC 1.3.3.6). Catalysed by acyl-CoA oxidase: 117107837, 117119998, 117121920.
  3-Oxo-OPC6-CoA <=> OPC4-CoA. OPC4-CoA + Acetyl-CoA <=> CoA + 3-Oxo-OPC6-CoA (R07895, EC 2.3.1.16). Catalysed by acetyl-CoA acyltransferase 1: 117119792.
  OPC4-CoA <=> trans-2-Enoyl-OPC4-CoA. OPC4-CoA + FAD <=> trans-2-Enoyl-OPC4-CoA + FADH2 (R07896, EC 1.3.3.6). Catalysed by acyl-CoA oxidase: 117107837, 117119998, 117121920.
  3-Oxo-OPC4-CoA <=> (+)-7-Isojasmonic acid CoA. (+)-7-Isojasmonic acid CoA + Acetyl-CoA <=> CoA + 3-Oxo-OPC4-CoA (R07899, EC 2.3.1.16). Catalysed by acetyl-CoA acyltransferase 1: 117119792.
  4-Coumarate <=> p-Coumaroyl-CoA. ATP + 4-Coumarate + CoA <=> AMP + Diphosphate + p-Coumaroyl-CoA (R01616, EC 6.2.1.12). Catalysed by 4-coumarate--CoA ligase: 117112444.
  3-Methyl-2-oxobutanoic acid <=> L-Valine. L-Valine + 2-Oxoglutarate <=> 3-Methyl-2-oxobutanoic acid + L-Glutamate (R01214, EC 2.6.1.42). Catalysed by branched-chain amino acid aminotransferase: 117108932.
  (S)-3-Methyl-2-oxopentanoic acid <=> L-Isoleucine. L-Isoleucine + 2-Oxoglutarate <=> (S)-3-Methyl-2-oxopentanoic acid + L-Glutamate (R02199, EC 2.6.1.42). Catalysed by branched-chain amino acid aminotransferase: 117108932.
  L-Glutamate <=> L-Glutamyl-tRNA(Glu). tRNA(Glu) + L-Glutamate + ATP <=> L-Glutamyl-tRNA(Glu) + Diphosphate + AMP (R05578, EC 6.1.1.17). Catalysed by glutamyl-tRNA synthetase: 117106942; bifunctional glutamyl/prolyl-tRNA synthetase: 117123872.
  Riboflavin <=> FMN. ATP + Riboflavin <=> ADP + FMN (R00549, EC 2.7.1.26). Catalysed by riboflavin kinase: 117122620.
  FMN <=> FAD. ATP + FMN <=> Diphosphate + FAD (R00161, EC 2.7.7.2). Catalysed by FAD synthetase: 117118701.
  4-Hydroxybenzoate + all-trans-Polyprenyl diphosphate <=> 4-Hydroxy-3-polyprenylbenzoate. all-trans-Polyprenyl diphosphate + 4-Hydroxybenzoate <=> 4-Hydroxy-3-polyprenylbenzoate + Diphosphate (R05000, EC 2.5.1.39). Catalysed by 4-hydroxybenzoate polyprenyltransferase: 117112395.
  2-Methoxy-6-all-trans-polyprenyl-1,4-benzoquinol <=> 5-Methoxy-2-methyl-3-(all-trans-polyprenyl)benzene-1,4-diol. S-Adenosyl-L-methionine + 2-Methoxy-6-all-trans-polyprenyl-1,4-benzoquinol <=> S-Adenosyl-L-homocysteine + 5-Methoxy-2-methyl-3-(all-trans-polyprenyl)benzene-1,4-diol (R09737, EC 2.1.1.201). Catalysed by 2-methoxy-6-polyprenyl-1,4-benzoquinol methylase: 117121907.
  5-Methoxy-2-methyl-3-(all-trans-polyprenyl)benzene-1,4-diol <=> 3-Demethylubiquinol. 5-Methoxy-2-methyl-3-(all-trans-polyprenyl)benzene-1,4-diol + Reduced acceptor + Oxygen <=> 3-Demethylubiquinol + Acceptor + H2O (R12067, EC 1.14.99.60). Catalysed by 3-demethoxyubiquinol 3-hydroxylase: 117118087.
  D-Fructose 6-phosphate <=> D-Mannose 6-phosphate. D-Mannose 6-phosphate <=> D-Fructose 6-phosphate (R00772, EC 5.3.1.8). Catalysed by mannose-6-phosphate isomerase: 117111514.
  D-Mannose 6-phosphate <=> D-Mannose 1-phosphate (R01818, EC 5.4.2.8). Catalysed by phosphomannomutase: 117106466.
  D-Mannose 1-phosphate <=> GDP-mannose. GTP + D-Mannose 1-phosphate <=> Diphosphate + GDP-mannose (R00885, EC 2.7.7.13). Catalysed by mannose-1-phosphate guanylyltransferase: 117105016, 117122093.
  L-Galactose <=> L-Galactono-1,4-lactone. L-Galactose + NAD+ <=> L-Galactono-1,4-lactone + NADH + H+ (R07675, EC 1.1.1.122). Catalysed by D-threo-aldose 1-dehydrogenase: 117120113.
  L-Methionine <=> S-Adenosyl-L-methionine. Orthophosphate + Diphosphate + S-Adenosyl-L-methionine <=> ATP + L-Methionine + H2O (R00177, EC 2.5.1.6). Catalysed by S-adenosylmethionine synthetase: 117108171, 117109084.
  L-Tryptophan <=> Tryptamine. L-Tryptophan <=> Tryptamine + CO2 (R00685, EC 4.1.1.105, 4.1.1.28). Catalysed by aromatic-L-amino-acid/L-tryptophan decarboxylase: 117100623, 117112026, 117116137.
  Amylose <=> Starch (R02110, EC 2.4.1.18). Catalysed by 1,4-alpha-glucan branching enzyme: 117124779.
  L-Aspartate <=> beta-Alanine. L-Aspartate <=> beta-Alanine + CO2 (R00489, EC 4.1.1.11, 4.1.1.15). Catalysed by glutamate decarboxylase: 117103230; sulfinoalanine decarboxylase / aspartate 1-decarboxylase: 117120828.
  Phenylpyruvate <=> L-Phenylalanine. L-Phenylalanine + 2-Oxoglutarate <=> Phenylpyruvate + L-Glutamate (R00694, EC 2.6.1.1, 2.6.1.5). Catalysed by tyrosine aminotransferase: 117106895; aspartate aminotransferase, cytoplasmic: 117105736; aspartate aminotransferase, mitochondrial: 117107527.
  O-Acetyl-L-serine + Hydrogen sulfide <=> L-Cysteine. O-Acetyl-L-serine + Hydrogen sulfide <=> L-Cysteine + Acetate (R00897, EC 2.5.1.47). Catalysed by cysteine synthase: 117101754.
  trans,trans-Farnesyl diphosphate <=> ditrans,polycis-Polyprenyl diphosphate. trans,trans-Farnesyl diphosphate + n Isopentenyl diphosphate <=> ditrans,polycis-Polyprenyl diphosphate + n Diphosphate (R05556, EC 2.5.1.87). Catalysed by ditrans,polycis-polyprenyl diphosphate synthase: 117103925.
  trans,trans-Farnesyl diphosphate <=> all-trans-Decaprenyl diphosphate. trans,trans-Farnesyl diphosphate + 7 Isopentenyl diphosphate <=> all-trans-Decaprenyl diphosphate + 7 Diphosphate (R09249, EC 2.5.1.91). Catalysed by decaprenyl-diphosphate synthase subunit 1: 117101978; decaprenyl-diphosphate synthase subunit 2: 117118354.
  trans,trans-Farnesyl diphosphate <=> S-Farnesyl protein. trans,trans-Farnesyl diphosphate + Protein-cysteine <=> S-Farnesyl protein + Diphosphate (R09844, EC 2.5.1.58). Catalysed by protein farnesyltransferase subunit beta: 117101299; protein farnesyltransferase/geranylgeranyltransferase type-1 subunit alpha: 117113995.
  S-Farnesyl protein <=> Protein C-terminal S-farnesyl-L-cysteine. S-Farnesyl protein + H2O <=> Protein C-terminal S-farnesyl-L-cysteine + Peptide (R09845, EC 3.4.24.84). Catalysed by STE24 endopeptidase: 117117791; intramembrane prenyl-peptidase: 117108486.
  Protein C-terminal S-farnesyl-L-cysteine <=> Protein C-terminal S-farnesyl-L-cysteine methyl ester. S-Adenosyl-L-methionine + Protein C-terminal S-farnesyl-L-cysteine <=> S-Adenosyl-L-homocysteine + Protein C-terminal S-farnesyl-L-cysteine methyl ester (R04496, EC 2.1.1.100). Catalysed by protein-S-isoprenylcysteine O-methyltransferase: 117109426.
  Acyl-carrier protein + Malonyl-CoA <=> Malonyl-[acyl-carrier protein]. Malonyl-CoA + Acyl-carrier protein <=> CoA + Malonyl-[acyl-carrier protein] (R01626, EC 2.3.1.39). Catalysed by [acyl-carrier-protein] S-malonyltransferase: 117117749.
  Acetyl-CoA + Oxaloacetate <=> Citrate. ATP + Citrate + CoA <=> ADP + Orthophosphate + Acetyl-CoA + Oxaloacetate (R00352, EC 2.3.3.8). Catalysed by ATP citrate (pro-S)-lyase: 117106003.
  Acetyl-CoA <=> Malonyl-CoA. ATP + Acetyl-CoA + HCO3- <=> ADP + Orthophosphate + Malonyl-CoA (R00742, EC 6.4.1.2). Catalysed by acetyl-CoA carboxylase / biotin carboxylase 1: 117114083.
  Acetaldehyde <=> Acetate. Acetaldehyde + NAD+ + H2O <=> Acetate + NADH + H+ (R00710, EC 1.2.1.3). Catalysed by aldehyde dehydrogenase (NAD+): 117104482, 117104499, 117104995, 117105234, 117114865; aldehyde dehydrogenase family 9 member A1: 117106271; aldehyde dehydrogenase family 7 member A1: 117115302.
  Acetate <=> Acetyl-CoA. ATP + Acetate + CoA <=> AMP + Diphosphate + Acetyl-CoA (R00235, EC 6.2.1.1). Catalysed by acetyl-CoA synthetase: 117111661, 117124325.
  Propanoyl-CoA + Acetyl-CoA <=> 2-Methylacetoacetyl-CoA. Propanoyl-CoA + Acetyl-CoA <=> CoA + 2-Methylacetoacetyl-CoA (R00927, EC 2.3.1.16). Catalysed by acetyl-CoA acyltransferase 2: 117100538; acetyl-CoA acyltransferase: 117104140; acetyl-CoA acyltransferase 1: 117119792.
  cis-beta-D-Glucosyl-2-hydroxycinnamate <=> cis-2-Hydroxycinnamate. cis-beta-D-Glucosyl-2-hydroxycinnamate + H2O <=> cis-2-Hydroxycinnamate + D-Glucose (R04998, EC 3.2.1.21). Catalysed by beta-glucosidase: 117109938; beta-glucosidase: 117102859.
  trans-Cinnamate <=> Cinnamoyl-CoA. ATP + trans-Cinnamate + CoA <=> AMP + Diphosphate + Cinnamoyl-CoA (R02255, EC 6.2.1.12). Catalysed by 4-coumarate--CoA ligase: 117112444.
  Very-long-chain acyl-CoA + Malonyl-CoA <=> Very-long-chain 3-oxoacyl-CoA. Very-long-chain acyl-CoA + Malonyl-CoA <=> Very-long-chain 3-oxoacyl-CoA + CO2 + CoA (R10825, EC 2.3.1.199). Catalysed by elongation of very long chain fatty acids protein 6: 117101639, 117110039, 117118967, 117122440; elongation of very long chain fatty acids protein 4: 117106541, 117108268, 117108270, 117110137; elongation of very long chain fatty acids protein 7: 117112392.
  Malonyl-CoA <=> Dodecanoyl-[acyl-carrier protein]. Malonyl-CoA + Acetyl-CoA <=> Dodecanoyl-[acyl-carrier protein] (R11671). Catalysed by [acyl-carrier-protein] S-malonyltransferase: 117117749.
  4-Hydroxybenzoate + all-trans-Nonaprenyl diphosphate <=> 3-Nonaprenyl-4-hydroxybenzoate. all-trans-Nonaprenyl diphosphate + 4-Hydroxybenzoate <=> Diphosphate + 3-Nonaprenyl-4-hydroxybenzoate (R07273, EC 2.5.1.39). Catalysed by 4-hydroxybenzoate polyprenyltransferase: 117112395.
  (9Z,12Z,15Z)-Octadecatrienoic acid <=> Stearidonic acid. (9Z,12Z,15Z)-Octadecatrienoic acid + Reduced acceptor + Oxygen <=> Stearidonic acid + Acceptor + 2 H2O (R07861, EC 1.14.19.-). Catalysed by acyl-CoA 6-desaturase (Delta-6 desaturase): 117113999.
  L-Aspartate <=> Oxaloacetate. L-Aspartate + 2-Oxoglutarate <=> Oxaloacetate + L-Glutamate (R00355, EC 2.6.1.1). Catalysed by aspartate aminotransferase, cytoplasmic: 117105736; aspartate aminotransferase, mitochondrial: 117107527.
  Pyruvate <=> Phosphoenolpyruvate. ATP + Pyruvate <=> ADP + Phosphoenolpyruvate (R00200, EC 2.7.1.40). Catalysed by pyruvate kinase: 117104045, 117122656.
  Pyruvate <=> Acetyl-CoA. Pyruvate + CoA + NAD+ <=> Acetyl-CoA + CO2 + NADH + H+ (R00209, EC 1.2.1.104). Catalysed by pyruvate dehydrogenase E1 component subunit alpha: 117118704; pyruvate dehydrogenase E1 component subunit beta: 117101405, 117124632; dihydrolipoyl dehydrogenase: 117108581; pyruvate dehydrogenase E2 component (dihydrolipoyllysine-residue acetyltransferase): 117103356.
  Oxaloacetate <=> Phosphoenolpyruvate. GTP + Oxaloacetate <=> GDP + Phosphoenolpyruvate + CO2 (R00431, EC 4.1.1.32). Catalysed by phosphoenolpyruvate carboxykinase (GTP): 117124043.
  Oxaloacetate <=> Phosphoenolpyruvate. ITP + Oxaloacetate <=> IDP + Phosphoenolpyruvate + CO2 (R00726, EC 4.1.1.32). Catalysed by phosphoenolpyruvate carboxykinase (GTP): 117124043.
  Caffeate <=> Caffeoyl-CoA. ATP + Caffeate + CoA <=> AMP + Diphosphate + Caffeoyl-CoA (R01943, EC 6.2.1.12). Catalysed by 4-coumarate--CoA ligase: 117112444.
  Ferulate <=> Feruloyl-CoA. ATP + Ferulate + CoA <=> AMP + Diphosphate + Feruloyl-CoA (R02194, EC 6.2.1.12). Catalysed by 4-coumarate--CoA ligase: 117112444.
  Sinapyl alcohol <=> Syringyl lignin (R03919, EC 1.11.1.7). Catalysed by peroxiredoxin 6: 117122705.
  Sinapate <=> Sinapoyl-CoA. ATP + Sinapate + CoA <=> AMP + Diphosphate + Sinapoyl-CoA (R02221, EC 6.2.1.12). Catalysed by 4-coumarate--CoA ligase: 117112444.
  5-Hydroxyferulic acid <=> 5-Hydroxyferuloyl-CoA. 5-Hydroxyferulic acid + CoA + ATP <=> 5-Hydroxyferuloyl-CoA + AMP + Diphosphate (R06583, EC 6.2.1.12). Catalysed by 4-coumarate--CoA ligase: 117112444.
  3,4-Dihydroxy-L-phenylalanine <=> Dopamine. 3,4-Dihydroxy-L-phenylalanine <=> Dopamine + CO2 (R02080, EC 4.1.1.28). Catalysed by aromatic-L-amino-acid/L-tryptophan decarboxylase: 117100623, 117112026, 117116137.
  Dopamine <=> 3,4-Dihydroxyphenylacetaldehyde. Dopamine + H2O + Oxygen <=> 3,4-Dihydroxyphenylacetaldehyde + Ammonia + Hydrogen peroxide (R04300, EC 1.4.3.4). Catalysed by monoamine oxidase: 117100214, 117103247, 117114116, 117116816, 117116835, 117119755, 117119766.
  L-Tyrosine <=> 3-(4-Hydroxyphenyl)pyruvate. L-Tyrosine + 2-Oxoglutarate <=> 3-(4-Hydroxyphenyl)pyruvate + L-Glutamate (R00734, EC 2.6.1.1, 2.6.1.5). Catalysed by tyrosine aminotransferase: 117106895; aspartate aminotransferase, cytoplasmic: 117105736; aspartate aminotransferase, mitochondrial: 117107527.
  L-Tyrosine <=> Tyramine. L-Tyrosine <=> Tyramine + CO2 (R00736, EC 4.1.1.28). Catalysed by aromatic-L-amino-acid/L-tryptophan decarboxylase: 117100623, 117112026, 117116137.
  L-Tyrosine <=> 3,4-Dihydroxy-L-phenylalanine. L-Tyrosine + Tetrahydrobiopterin + Oxygen <=> 3,4-Dihydroxy-L-phenylalanine + 4a-Hydroxytetrahydrobiopterin (R07212, EC 1.14.16.2). Catalysed by tyrosine 3-monooxygenase: 117104885.
  Coniferyl alcohol <=> Guaiacyl lignin (R02596, EC 1.11.1.7). Catalysed by peroxiredoxin 6: 117122705.
  4-Coumaryl alcohol <=> p-Hydroxyphenyl lignin (R04007, EC 1.11.1.7). Catalysed by peroxiredoxin 6: 117122705.
  Menaquinol <=> 2,3-Epoxymenaquinone. 2,3-Epoxymenaquinone + Gla protein + H2O <=> Menaquinol + Gla protein precursor + CO2 + Oxygen (R09991, EC 4.1.1.90). Catalysed by vitamin K-dependent gamma-carboxylase: 117109834.
  Menaquinone <=> 2,3-Epoxymenaquinone. 2,3-Epoxymenaquinone + Dithiothreitol <=> Menaquinone + Oxidized dithiothreitol + H2O (R09992, EC 1.17.4.4). Catalysed by vitamin-K-epoxide reductase (warfarin-sensitive): 117116267.
  Phylloquinone <=> Vitamin K1 epoxide. Phylloquinone + Oxidized dithiothreitol + H2O <=> Vitamin K1 epoxide + Dithiothreitol (R03511, EC 1.17.4.4). Catalysed by vitamin-K-epoxide reductase (warfarin-sensitive): 117116267.
  Phylloquinol <=> Vitamin K1 epoxide. Gla protein + Vitamin K1 epoxide + H2O <=> Gla protein precursor + Phylloquinol + CO2 + Oxygen (R05144, EC 4.1.1.90). Catalysed by vitamin K-dependent gamma-carboxylase: 117109834.
  L-Histidine <=> Histamine. L-Histidine <=> Histamine + CO2 (R01167, EC 4.1.1.22). Catalysed by histidine decarboxylase: 117103171.
  L-Glutamate <=> 2-Oxoglutarate. 2 L-Glutamate + NAD+ <=> L-Glutamine + 2-Oxoglutarate + NADH + H+ (R00093, EC 1.4.1.14). Catalysed by glutamate synthase (NADH): 117119745.
  2-Oxoglutarate <=> Succinyl-CoA. 2-Oxoglutarate + CoA + NAD+ <=> Succinyl-CoA + CO2 + NADH + H+ (R08549, EC 1.2.1.105). Catalysed by 2-oxoglutarate dehydrogenase E1 component: 117121839; dihydrolipoyl dehydrogenase: 117108581; 2-oxoglutarate dehydrogenase E2 component (dihydrolipoamide succinyltransferase): 117104424.
  L-Glutamate <=> L-Glutamyl 5-phosphate. ATP + L-Glutamate <=> ADP + L-Glutamyl 5-phosphate (R00239, EC 2.7.2.11). Catalysed by delta-1-pyrroline-5-carboxylate synthetase: 117102981.
  Uroporphyrinogen I <=> Coproporphyrinogen I. Uroporphyrinogen I <=> Coproporphyrinogen I + 4 CO2 (R04972, EC 4.1.1.37). Catalysed by uroporphyrinogen decarboxylase: 117106303.
  Coproporphyrinogen III <=> Coproporphyrin III. Coproporphyrinogen III + 3 Oxygen <=> Coproporphyrin III + 3 Hydrogen peroxide (R04178, EC 1.3.3.15). Catalysed by protoporphyrinogen/coproporphyrinogen III oxidase: 117105018.
  Heme <=> Heme O. Heme + H2O + trans,trans-Farnesyl diphosphate <=> Heme O + Diphosphate (R07411, EC 2.5.1.141). Catalysed by heme o synthase: 117122801.
  Heme O <=> Heme A. Heme O + H2O + 2 Acceptor <=> Heme A + 2 Reduced acceptor (R07412, EC 1.17.99.9). Catalysed by heme a synthase: 117111021.
  3-Phospho-D-glycerate <=> 3-Phospho-D-glyceroyl phosphate. ATP + 3-Phospho-D-glycerate <=> ADP + 3-Phospho-D-glyceroyl phosphate (R01512, EC 2.7.2.3). Catalysed by phosphoglycerate kinase: 117100873.
  3-Phospho-D-glycerate <=> 3-Phosphonooxypyruvate. 3-Phospho-D-glycerate + NAD+ <=> 3-Phosphonooxypyruvate + NADH + H+ (R01513, EC 1.1.1.95). Catalysed by D-3-phosphoglycerate dehydrogenase / 2-oxoglutarate reductase: 117108365.
  L-Serine <=> Pyruvate. L-Serine <=> Pyruvate + Ammonia (R00220, EC 4.3.1.17, 4.3.1.19). Catalysed by threonine dehydratase: 117109917; L-serine/L-threonine ammonia-lyase: 117118434.
  L-Serine <=> O-Phospho-L-serine. O-Phospho-L-serine + H2O <=> L-Serine + Orthophosphate (R00582, EC 3.1.3.3). Catalysed by phosphoserine phosphatase: 117102493.
  O-Phospho-L-serine <=> 3-Phosphonooxypyruvate. O-Phospho-L-serine + 2-Oxoglutarate <=> 3-Phosphonooxypyruvate + L-Glutamate (R04173, EC 2.6.1.52). Catalysed by phosphoserine aminotransferase: 117122642.
  L-Serine <=> L-Cysteine. L-Serine + Hydrogen sulfide <=> L-Cysteine + H2O (R00891, EC 4.2.1.22). Catalysed by cystathionine beta-synthase: 117117197, 117124050.
  L-Serine <=> L-Cystathionine. L-Serine + L-Homocysteine <=> L-Cystathionine + H2O (R01290, EC 4.2.1.22). Catalysed by cystathionine beta-synthase: 117117197, 117124050.
  L-Cystathionine <=> L-Cysteine. L-Cystathionine + H2O <=> L-Cysteine + Ammonia + 2-Oxobutanoate (R01001, EC 4.4.1.1). Catalysed by cystathionine gamma-lyase: 117100182.
  L-Cystathionine <=> L-Homocysteine. L-Cystathionine + H2O <=> L-Homocysteine + Ammonia + Pyruvate (R01286, EC 4.4.1.13). Catalysed by kynurenine---oxoglutarate transaminase / cysteine-S-conjugate beta-lyase / glutamine---phenylpyruvate transaminase: 117118655.
  2-Oxo-5-methylthiopentanoic acid <=> Homomethionine. 2-Oxo-5-methylthiopentanoic acid + L-Amino acid <=> Homomethionine + 2-Oxo acid (R08622, EC 2.6.1.-). Catalysed by branched-chain amino acid aminotransferase: 117108932.
  L-Homocysteine <=> L-Methionine. Betaine + L-Homocysteine <=> N,N-Dimethylglycine + L-Methionine (R02821, EC 2.1.1.5). Catalysed by betaine-homocysteine S-methyltransferase: 117103427, 117116060.
  L-Homocysteine <=> L-Methionine. S-Methyl-L-methionine + L-Homocysteine <=> 2 L-Methionine (R11063, EC 2.1.1.10). Catalysed by homocysteine S-methyltransferase: 117103359, 117122225.
  D-Glycerate <=> 2-Phospho-D-glycerate. D-Glycerate + ATP <=> 2-Phospho-D-glycerate + ADP (R08572, EC 2.7.1.165). Catalysed by glycerate 2-kinase: 117115032.
  2-Phospho-D-glycerate <=> Phosphoenolpyruvate. 2-Phospho-D-glycerate <=> Phosphoenolpyruvate + H2O (R00658, EC 4.2.1.11). Catalysed by enolase 1/2/3: 117101820; enolase 4: 117122367.
  2-Phospho-D-glycerate <=> 3-Phospho-D-glycerate (R01518, EC 5.4.2.12). Catalysed by 2,3-bisphosphoglycerate-independent phosphoglycerate mutase: 117121340.
  Ammonia <=> L-Glutamine. L-Glutamine + H2O <=> L-Glutamate + Ammonia (R00256, EC 3.5.1.2, 6.3.5.5). Catalysed by glutaminase: 117124686; carbamoyl-phosphate synthase / aspartate carbamoyltransferase / dihydroorotase: 117111265.
  L-Proline <=> (S)-1-Pyrroline-5-carboxylate. L-Proline + NAD+ <=> (S)-1-Pyrroline-5-carboxylate + NADH + H+ (R01248, EC 1.5.1.2). Catalysed by pyrroline-5-carboxylate reductase: 117103076, 117120706.
  L-Proline <=> (S)-1-Pyrroline-5-carboxylate. L-Proline + NADP+ <=> (S)-1-Pyrroline-5-carboxylate + NADPH + H+ (R01251, EC 1.5.1.2). Catalysed by pyrroline-5-carboxylate reductase: 117103076, 117120706.
  L-Proline <=> (S)-1-Pyrroline-5-carboxylate. L-Proline + Quinone <=> (S)-1-Pyrroline-5-carboxylate + Hydroquinone (R01253, EC 1.5.5.2). Catalysed by proline dehydrogenase: 117113017.
  ATP + Glycerol <=> ADP + sn-Glycerol 3-phosphate (R00847, EC 2.7.1.30). Catalysed by glycerol kinase: 117121636.
  ATP + Glycerone <=> ADP + Glycerone phosphate (R01011, EC 2.7.1.29). Catalysed by triose/dihydroxyacetone kinase / FAD-AMP lyase (cyclizing): 117100837, 117119218.
  ATP + 1-Acylglycerol <=> ADP + 1-Acyl-sn-glycerol 3-phosphate (R02757, EC 2.7.1.94). Catalysed by acylglycerol kinase: 117099926, 117100062, 117124804.
  Links 1-Acylglycerol and Glycerol. 1-Acylglycerol + H2O <=> Glycerol + Fatty acid (R01351, EC 3.1.1.23). Catalysed by acylglycerol lipase: 117102871, 117118577; abhydrolase domain-containing protein 16A: 117107618.
  Links Glycerol and D-Glyceraldehyde. Glycerol + NAD+ <=> D-Glyceraldehyde + NADH + H+ (R01036, EC 1.1.1.21). Catalysed by aldehyde reductase: 117105782, 117116660.
  Links D-Glyceraldehyde and D-Glycerate. D-Glyceraldehyde + NAD+ + H2O <=> D-Glycerate + NADH + H+ (R01752, EC 1.2.1.3). Catalysed by aldehyde dehydrogenase (NAD+): 117104482, 117104499, 117104995, 117105234, 117114865; aldehyde dehydrogenase family 9 member A1: 117106271; aldehyde dehydrogenase family 7 member A1: 117115302.
  Links Triacylglycerol and 1,2-Diacyl-sn-glycerol. Triacylglycerol + H2O <=> 1,2-Diacyl-sn-glycerol + Fatty acid (R02250, EC 3.1.1.3). Catalysed by pancreatic lipase-related protein 1: 117112096.
  1,2-Diacyl-sn-glycerol <=> Phosphatidate. Phosphatidate + H2O <=> 1,2-Diacyl-sn-glycerol + Orthophosphate (R02239, EC 3.1.3.4). Catalysed by diacylglycerol diphosphate phosphatase / phosphatidate phosphatase: 117105667.
  Phosphatidylserine <=> Phosphatidylethanolamine. Phosphatidylserine <=> Phosphatidylethanolamine + CO2 (R02055, EC 4.1.1.65). Catalysed by phosphatidylserine decarboxylase: 117106078, 117111055.
  Phosphatidylethanolamine <=> Phosphatidate. Phosphatidylethanolamine + H2O <=> Ethanolamine + Phosphatidate (R02051, EC 3.1.4.4). Catalysed by phospholipase D1/2: 117109584; phospholipase D3/4: 117111921.

Name of this pathway: Biosynthesis of secondary metabolites - Anneissia japonica (feather star)
KEGG pathway ajc01110
Class: Pathway map
